# Cardiolipin Biosynthesis CL(a-13:0/i-13:0/a-17:0/i-20:0)[rac] (SMP0433593)

Organism: Mus musculus
Category: Metabolite Pathway / Metabolic

## Description
Cardiolipin (CL) is an important component of the inner mitochondrial membrane where it constitutes about 20% of the total lipid composition. It is essential for the optimal function of numerous enzymes that are involved in mitochondrial energy metabolism (Wikipedia). Cardiolipin biosynthesis occurs mainly in the mitochondria, but there also exists an alternative synthesis route for CDP-diacylglycerol that takes place in the endoplasmic reticulum. This second route may supplement this pathway. All membrane-localized enzymes are coloured dark green in the image. First, dihydroxyacetone phosphate (or glycerone phosphate) from glycolysis is used by the cytosolic enzyme glycerol-3-phosphate dehydrogenase [NAD(+)] to synthesize sn-glycerol 3-phosphate. Second, the mitochondrial outer membrane enzyme glycerol-3-phosphate acyltransferase esterifies an acyl-group to the sn-1 position of sn-glycerol 3-phosphate to form 1-acyl-sn-glycerol 3-phosphate (lysophosphatidic acid or LPA). Third, the enzyme 1-acyl-sn-glycerol-3-phosphate acyltransferase converts LPA into phosphatidic acid (PA or 1,2-diacyl-sn-glycerol 3-phosphate) by esterifying an acyl-group to the sn-2 position of the glycerol backbone. PA is then transferred to the inner mitochondrial membrane to continue cardiolipin synthesis. Fourth, magnesium-dependent phosphatidate cytidylyltransferase catalyzes the conversion of PA into CDP-diacylglycerol. Fifth, CDP-diacylglycerol--glycerol-3-phosphate 3-phosphatidyltransferase synthesizes phosphatidylglycerophosphate (PGP). Sixth, phosphatidylglycerophosphatase and protein-tyrosine phosphatase dephosphorylates PGP to form phosphatidylglycerol (PG). Last, cardiolipin synthase catalyzes the synthesis of cardiolipin by transferring a phosphatidyl group from a second CDP-diacylglycerol to PG. It requires a divalent metal cation cofactor.

## Reactions among these elements
1. Dihydroxyacetone phosphate + NADH => Glycerol 3-phosphate + NAD; catalysed by Glycerol-3-phosphate dehydrogenase [NAD(+)], cytoplasmic (Gpd1)
2. Anteisotridecanoyl-CoA + Glycerol 3-phosphate => Coenzyme A + LysoPA(a-13:0/0:0); catalysed by Glycerol-3-phosphate acyltransferase
3. LysoPA(a-13:0/0:0) + Isotridecanoyl-CoA => PA(a-13:0/i-13:0) + Coenzyme A; catalysed by 1-Acyl-sn-glycerol-3-phosphate acyltransferase epsilon
4. Cytidine triphosphate + PA(a-13:0/i-13:0) => Pyrophosphate + CDP-DG(a-13:0/i-13:0); catalysed by Phosphatidate cytidylyltransferase 2
5. CDP-DG(a-13:0/i-13:0) + Glycerol 3-phosphate => PGP(a-13:0/i-13:0) + Cytidine monophosphate; catalysed by CDP-diacylglycerol--glycerol-3-phosphate 3-phosphatidyltransferase, mitochondrial

## Proteins
Glycerol-3-phosphate dehydrogenase [NAD(+)], cytoplasmic (Gpd1, P13707); Glycerol-3-phosphate dehydrogenase [NAD(+)], cytoplasmic (Gpd1, Q5DTS5); 1-Acyl-sn-glycerol-3-phosphate acyltransferase epsilon (Agpat5, Q9D1E8); 1-acyl-sn-glycerol-3-phosphate acyltransferase epsilon (Agpat5, Q8CGN6); Phosphatidate cytidylyltransferase 2 (Cds2, Q99L43); Phosphatidate cytidylyltransferase 2 (Cds2, Q6NSU1); CDP-diacylglycerol--glycerol-3-phosphate 3-phosphatidyltransferase, mitochondrial (Pgs1, Q8BHF7); CDP-diacylglycerol--glycerol-3-phosphate 3-phosphatidyltransferase, mitochondrial (Pgs1, Q8R4R7); Phosphatidylglycerophosphatase and protein-tyrosine phosphatase 1 (Ptpmt1, Q66GT5); Phosphatidylglycerophosphatase and protein-tyrosine phosphatase 1 (Ptpmt1, Q9D622); Glycerol-3-phosphate acyltransferase; Cardiolipin synthase

## Genes in the diagram
Gpam, Crls1

## Metabolites
Anteisotridecanoyl-CoA; CDP-DG(a-13:0/i-13:0); CDP-DG(a-17:0/i-20:0); Coenzyme A; Cytidine monophosphate; Cytidine triphosphate; Dihydroxyacetone phosphate; Glycerol 3-phosphate; Hydrogen Ion; Isotridecanoyl-CoA; LysoPA(a-13:0/0:0); NAD; NADH; PA(a-13:0/i-13:0); PG(16:0/16:0); PGP(a-13:0/i-13:0); Phosphate; Pyrophosphate; Water

## References
PMID 3027100, PMID 3755721, PMID 3015943, PMID 1721057, PMID 16682971, PMID 16141072